Ethylbenzene degradation in Escherichia coli O127:H6 (strain E2348/69 / EPEC)
Subsystem of Path2Models BMID000000140531, a genome-scale metabolic model of Escherichia coli O127:H6 (strain E2348/69 / EPEC). It holds 1 reaction and 4 genes.
The model assigns no subsystems; reactions are grouped by the KEGG pathway of their KEGG reaction, so a group may be only a fragment of its pathway. Arrows are two-way because the pipeline did not curate directions.

reaction | equation | compartment | EC | gene rule | PMID
MNXR59866_i: R05506 | CoA + 3-oxo-3-phenylpropionyl-CoA ⇌ acetyl-CoA(4-) + benzoyl-CoA | intracellular | 2.3.1.-, 2.3.1.16 | E2348C_2481 or E2348C_4157 or MetaCyc_GJAO_2560_MONOMER or MetaCyc_GJAO_4311_MONOMER | -